Reactions with no subsystem in Escherichia coli (genome 562.13747) (part 3 of 5)
Subsystem of BiGGr 562_13747, a genome-scale metabolic model of Escherichia coli (genome 562.13747). It holds 579 reactions and 253 genes.

227. Ribonucleoside-triphosphate reductase (CTP) (flavodoxin) (__Ecoli_panGEMs__RNTR3c2)
   CTP(4-) + 2 Flavodoxin reduced + 2 hydron => dCTP(4-) + 2 Flavodoxin semi oxidized + H2O  (cytosol)
   Genes: (DBMFNDLI_01373 and DBMFNDLI_00125 and DBMFNDLI_00967 and DBMFNDLI_00968) or (DBMFNDLI_01373 and DBMFNDLI_02514 and DBMFNDLI_00967 and DBMFNDLI_00968) or (DBMFNDLI_02514 and DBMFNDLI_00967) or (DBMFNDLI_00125 and DBMFNDLI_00967)

228. Ribonucleoside-triphosphate reductase (UTP) (flavodoxin) (__Ecoli_panGEMs__RNTR4c2)
   2 Flavodoxin reduced + 2 hydron + UTP(4-) => dUTP(4-) + 2 Flavodoxin semi oxidized + H2O  (cytosol)
   Genes: (DBMFNDLI_01373 and DBMFNDLI_00125 and DBMFNDLI_00967 and DBMFNDLI_00968) or (DBMFNDLI_01373 and DBMFNDLI_02514 and DBMFNDLI_00967 and DBMFNDLI_00968) or (DBMFNDLI_00125 and DBMFNDLI_00967) or (DBMFNDLI_02514 and DBMFNDLI_00967)

229. 3-Oxo-glutaryl-[ACP] methyl ester synthase (__Ecoli_panGEMs__OGMEACPS)
   hydron + Malonyl-[acyl-carrier protein] + malonyl-CoA methyl ester(4-) => CO2 + coenzyme A(4-) + 3-Oxo-glutaryl-[acyl-carrier protein] methyl ester  (cytosol)
   Genes: DBMFNDLI_04626

230. 3-Oxo-glutaryl-[ACP] methyl ester reductase (__Ecoli_panGEMs__OGMEACPR)
   hydron + NADPH(4-) + 3-Oxo-glutaryl-[acyl-carrier protein] methyl ester => 3-Hydroxyglutaryl-[acyl-carrier protein] methyl ester + NADP(3-)  (cytosol)
   Genes: DBMFNDLI_04628

231. 3-Oxo-glutaryl-[ACP] methyl ester dehydratase (__Ecoli_panGEMs__OGMEACPD)
   3-Hydroxyglutaryl-[acyl-carrier protein] methyl ester => Enoylglutaryl-[acyl-carrier protein] methyl ester + H2O  (cytosol)
   Genes: DBMFNDLI_00639

232. Enoylglutaryl-[ACP] methyl ester reductase (__Ecoli_panGEMs__EGMEACPR)
   Enoylglutaryl-[acyl-carrier protein] methyl ester + hydron + NADPH(4-) => Glutaryl-[acyl-carrier protein] methyl ester + NADP(3-)  (cytosol)
   Genes: DBMFNDLI_04891

233. 3-Oxo-pimeloyl-[ACP] methyl ester synthase (__Ecoli_panGEMs__OPMEACPS)
   Glutaryl-[acyl-carrier protein] methyl ester + hydron + Malonyl-[acyl-carrier protein] => Acyl carrier protein + CO2 + 3-Oxo-pimeloyl-[acyl-carrier protein] methyl ester  (cytosol)
   Genes: DBMFNDLI_03783

234. 3-Oxo-pimeloyl-[ACP] methyl ester reductase (__Ecoli_panGEMs__OPMEACPR)
   hydron + NADPH(4-) + 3-Oxo-pimeloyl-[acyl-carrier protein] methyl ester => 3-Hydroxypimeloyl-[acyl-carrier protein] methyl ester + NADP(3-)  (cytosol)
   Genes: DBMFNDLI_04628

235. 3-Oxo-pimeloyl-[ACP] methyl ester dehydratase (__Ecoli_panGEMs__OPMEACPD)
   3-Hydroxypimeloyl-[acyl-carrier protein] methyl ester => Enoylpimeloyl-[acyl-carrier protein] methyl ester + H2O  (cytosol)
   Genes: DBMFNDLI_00639

236. Enoylpimeloyl-[ACP] methyl ester reductase (__Ecoli_panGEMs__EPMEACPR)
   Enoylpimeloyl-[acyl-carrier protein] methyl ester + hydron + NADPH(4-) => NADP(3-) + Pimeloyl-[acyl-carrier protein] methyl ester  (cytosol)
   Genes: DBMFNDLI_04891

237. Pimeloyl-[ACP] methyl ester esterase (__Ecoli_panGEMs__PMEACPE)
   H2O + Pimeloyl-[acyl-carrier protein] methyl ester => methanol + Pimeloyl-[acyl-carrier protein]  (cytosol)
   Genes: DBMFNDLI_01919

238. 8-amino-7-oxononanoate synthase (__Ecoli_panGEMs__AOXSr2)
   L-alanine + Pimeloyl-[acyl-carrier protein] => (8S)-8-amino-7-oxononanoic acid zwitterion + Acyl carrier protein + CO2  (cytosol)
   Genes: DBMFNDLI_04233

239. 3-hydroxy-2,4-pentadione 5-phosphate thiolase (__Ecoli_panGEMs__PAI2T)
   coenzyme A(4-) + 3-hydroxy-5-phosphonooxypentane-2,4-dione => acetyl-CoA(4-) + glycerone phosphate(2-)  (cytosol)
   Genes: DBMFNDLI_05161

240. DTDP-4-amino-4,6-dideoxy-D-glucose acetyltransferase (__Ecoli_panGEMs__TDPADGAT)
   acetyl-CoA(4-) + DTDP-4-amino-4,6-dideoxy-D-galactose => coenzyme A(4-) + DTDP-4-acetamido-4,6-dideoxy-D-galactose + hydron  (cytosol)
   Genes: DBMFNDLI_01516

241. DTDP-N-4-acetamido-4,6-dideoxy-D-galactose transferase (__Ecoli_panGEMs__AADDGT)
   DTDP-4-acetamido-4,6-dideoxy-D-galactose + beta-D-ManNAcA-(1->4)-alpha-D-GlcNAc-1-diphospho-ditrans,polycis-undecaprenol(3-) => dTDP(3-) + hydron + alpha-D-FucNAc4-(1->4)-beta-D-ManNAcA-(1->4)-D-GlcNAc-undecaprenyl diphosphate(3-)  (cytosol)
   Genes: DBMFNDLI_01513

242. Acyl-(acyl carrier protein):phosphate acyltransferase (C14:1) (__Ecoli_panGEMs__ACPPAT141)
   hydron + phosphate + Cis-tetradec-7-enoyl-[acyl-carrier protein] (n-C14:1) => Acyl carrier protein + Tetradecanoyl-phosphate (n-C14:1)  (cytosol)
   Genes: DBMFNDLI_04629 and DBMFNDLI_04625

243. Acyl-phosphate:glycerol-3-phosphate acyltransferase (C14:1) (__Ecoli_panGEMs__APG3PAT141)
   sn-glycerol 3-phosphate(2-) + Tetradecanoyl-phosphate (n-C14:1) => 1-tetradec-7-enoyl-sn-glycerol 3-phosphate + hydron + phosphate  (cytosol)
   Genes: DBMFNDLI_02285

244. Acyl-(acyl carrier protein):phosphate acyltransferase (C16:1) (__Ecoli_panGEMs__ACPPAT161)
   hydron + Cis-hexadec-9-enoyl-[acyl-carrier protein] (n-C16:1) + phosphate => Acyl carrier protein + Hexadecanoyl-phosphate (n-C16:1)  (cytosol)
   Genes: DBMFNDLI_04629 and DBMFNDLI_04625

245. Acyl-phosphate:glycerol-3-phosphate acyltransferase (C16:1) (__Ecoli_panGEMs__APG3PAT161)
   sn-glycerol 3-phosphate(2-) + Hexadecanoyl-phosphate (n-C16:1) => 1-hexadec-9-enoyl-sn-glycerol 3-phosphate + hydron + phosphate  (cytosol)
   Genes: DBMFNDLI_02285

246. ISC [4Fe-4S] Reduction (__Ecoli_panGEMs__I4FE4SR)
   FADH2(2-) + 2 hydron + IscU with two bound [2Fe-2S] clusters => FAD + IscU with bound [4Fe-4S] cluster  (cytosol)
   Genes: DBMFNDLI_03512

247. ISC [4Fe-4S] Transfer (__Ecoli_panGEMs__I4FE4ST)
   4 hydron + IscU with bound [4Fe-4S] cluster => tetra-mu3-sulfido-tetrairon(2+) + IscU scaffold protein  (cytosol)
   Genes: DBMFNDLI_03512 and DBMFNDLI_03513

248. Iron-sulfur cluster damage (peroxide, spontaneous) (__Ecoli_panGEMs__FESD1s)
   2 tetra-mu3-sulfido-tetrairon(2+) + hydrogen peroxide + 2 hydron => 2 [3Fe-4S] damaged iron-sulfur cluster + 2 iron(3+) + 2 H2O  (cytosol)
   Genes: none (spontaneous)

249. Iron-sulfur cluster repair (__Ecoli_panGEMs__FESR)
   [3Fe-4S] damaged iron-sulfur cluster + iron(2+) => tetra-mu3-sulfido-tetrairon(2+)  (cytosol)
   Genes: DBMFNDLI_00993

250. Iron-sulfur cluster damage (nitrous oxide, spontaneous) (__Ecoli_panGEMs__FESD2s)
   2 tetra-mu3-sulfido-tetrairon(2+) + 2 hydron + 2 nitric oxide => 2 [3Fe-4S] damaged iron-sulfur cluster + 2 iron(3+) + H2O + dinitrogen oxide  (cytosol)
   Genes: none (spontaneous)

251. ISC [2Fe-2S] regeneration (__Ecoli_panGEMs__I2FE2SR)
   [2Fe-1S] desulfurated iron-sulfur cluster + IscS with bound sulfur + IscU scaffold protein => 4 hydron + IscS sulfur acceptor protein + IscU with bound [2Fe-2S] cluster  (cytosol)
   Genes: DBMFNDLI_03512 and DBMFNDLI_03511

252. ISC [2Fe-2S] Transfer (__Ecoli_panGEMs__I2FE2ST)
   4 hydron + IscU with bound [2Fe-2S] cluster => di-mu-sulfido-diiron(2+) + IscU scaffold protein  (cytosol)
   Genes: DBMFNDLI_03512 and DBMFNDLI_03513

253. ISC [2Fe-2S] Synthesis II (__Ecoli_panGEMs__I2FE2SS2)
   FADH2(2-) + 2 iron(2+) + 2 IscS with bound sulfur + IscU with bound [2Fe-2S] cluster => FAD + 6 hydron + 2 IscS sulfur acceptor protein + IscU with two bound [2Fe-2S] clusters  (cytosol)
   Genes: DBMFNDLI_03511 and DBMFNDLI_03512

254. Aminomethyltransferase (THFAT:2)
   (6S)-5-formyltetrahydrofolate(2-) + hydron => H2O + (6R)-5,10-methenyltetrahydrofolate  (cytosol)
   Genes: DBMFNDLI_02497

255. Acyl-(acyl carrier protein):phosphate acyltransferase (C12:0) (__Ecoli_panGEMs__ACPPAT120)
   Dodecanoyl-ACP (n-C12:0ACP) + hydron + phosphate => Acyl carrier protein + Dodecanoly-phosphate (n-C12:0)  (cytosol)
   Genes: DBMFNDLI_04629 and DBMFNDLI_04625

256. Acyl-phosphate:glycerol-3-phosphate acyltransferase (C12:0) (__Ecoli_panGEMs__APG3PAT120)
   Dodecanoly-phosphate (n-C12:0) + sn-glycerol 3-phosphate(2-) => 1-lauroyl-sn-glycerol 3-phosphate(2-) + hydron + phosphate  (cytosol)
   Genes: DBMFNDLI_02285

257. Acyl-(acyl carrier protein):phosphate acyltransferase (C16:0) (__Ecoli_panGEMs__ACPPAT160)
   hydron + Palmitoyl-ACP (n-C16:0ACP) + phosphate => Acyl carrier protein + Hexadecanoyl-phosphate (n-C16:0)  (cytosol)
   Genes: DBMFNDLI_04629 and DBMFNDLI_04625

258. Acylphosphatase (C16:0) (__Ecoli_panGEMs__APH160)
   H2O + Hexadecanoyl-phosphate (n-C16:0) => 2 hydron + hexadecanoate + phosphate  (cytosol)
   Genes: DBMFNDLI_04430

259. Dihydropteridine reductase (__Ecoli_panGEMs__DHPTDNR)
   6,7-Dihydropteridine + 3 hydron + NADPH(4-) => NADP(3-) + 5,6,7,8-tetrahydropteridine  (cytosol)
   Genes: DBMFNDLI_00230

260. Dihydropteridine reductase (NADH) (__Ecoli_panGEMs__DHPTDNRN)
   6,7-Dihydropteridine + 3 hydron + NADH(2-) => NAD(1-) + 5,6,7,8-tetrahydropteridine  (cytosol)
   Genes: DBMFNDLI_00230

261. Thiazole phosphate synthesis (__Ecoli_panGEMs__THZPSN3)
   ATP(4-) + dehydroglycinate + 1-deoxy-D-xylulose 5-phosphate(2-) + hydron + IscS with bound sulfur + NADPH(4-) => 4-methyl-5-(2-phosphonatooxyethyl)thiazole(2-) + adenosine 5'-monophosphate(2-) + CO2 + 2 H2O + IscS sulfur acceptor protein + NADP(3-) + diphosphate(3-)  (cytosol)
   Genes: DBMFNDLI_00419 and DBMFNDLI_01302 and DBMFNDLI_03511 and DBMFNDLI_01299 and DBMFNDLI_01300

262. Octanoate non-lipoylated apo domain ligase (__Ecoli_panGEMs__OCTNLL)
   ATP(4-) + hydron + octanoate => adenosine 5'-monophosphate(2-) + Octanoate (protein bound) + diphosphate(3-)  (cytosol)
   Genes: DBMFNDLI_00829

263. ATP:L-threonyl,HCO3- adenylyltransferase (__Ecoli_panGEMs__R10463)
   ATP(4-) + hydron + Ecoli_panGEMs__h2co3 + L-threonine zwitterion => Ecoli_panGEMs__C20641 + H2O + diphosphate(3-)  (cytosol)
   Genes: DBMFNDLI_02035

264. L-threonylcarbamoyladenylate:adenine37 in tRNA N6-L-threonylcarbamoyltransferase (__Ecoli_panGEMs__R10648)
   Ecoli_panGEMs__C17324 + Ecoli_panGEMs__C20641 => Ecoli_panGEMs__C20751 + adenosine 5'-monophosphate(2-)  (cytosol)
   Genes: DBMFNDLI_02280

265. 2-acyl-glycerophospho-glycerol acyltransferase (n-C16:0) (__Ecoli_panGEMs__2AGPGAT160)
   2-Acyl-sn-glycero-3-phosphoglycerol (n-C16:0) + ATP(4-) + hexadecanoate => adenosine 5'-monophosphate(2-) + Phosphatidylglycerol (dihexadecanoyl, n-C16:0) + diphosphate(3-)  (cytosol)
   Genes: DBMFNDLI_02583

266. Lysophospholipase L2 (acyltransferase, 2-acyl-glycerophosphoglycerol, n-C16:0) (__Ecoli_panGEMs__LPLIPAL2ATG160)
   2-Acyl-sn-glycero-3-phosphoglycerol (n-C16:0) + Phosphatidylglycerol (dihexadecanoyl, n-C16:0) => Acyl phosphatidylglycerol (n-C16:0) + sn-glycero-3-phosphoglycerol(1-)  (cytosol)
   Genes: DBMFNDLI_01477

267. Lysophospholipase L2 (acyltransferase, 2-acyl-glycerophosphoethanolamine, n-C16:0) (__Ecoli_panGEMs__LPLIPAL2ATE160)
   2-hexadecanoyl-sn-glycero-3-phosphoethanolamine zwitterion + Phosphatidylglycerol (dihexadecanoyl, n-C16:0) => Acyl phosphatidylglycerol (n-C16:0) + glycerophosphatidylethanolamine  (cytosol)
   Genes: DBMFNDLI_01477

268. Acyl-phosphate:glycerol-3-phosphate acyltransferase (C16:0) (__Ecoli_panGEMs__APG3PAT160)
   sn-glycerol 3-phosphate(2-) + Hexadecanoyl-phosphate (n-C16:0) => 1-palmitoyl-sn-glycerol 3-phosphate(2-) + hydron + phosphate  (cytosol)
   Genes: DBMFNDLI_02285

269. Acylphosphatase (C12:0) (__Ecoli_panGEMs__APH120)
   Dodecanoly-phosphate (n-C12:0) + H2O => dodecanoate + 2 hydron + phosphate  (cytosol)
   Genes: DBMFNDLI_04430

270. Acylphosphatase (C16:1) (__Ecoli_panGEMs__APH161)
   H2O + Hexadecanoyl-phosphate (n-C16:1) => 2 hydron + palmitoleate + phosphate  (cytosol)
   Genes: DBMFNDLI_04430

271. 2-acyl-glycerophospho-ethanolamine acyltransferase (n-C16:1) (__Ecoli_panGEMs__2AGPEAT161)
   2-Acyl-sn-glycero-3-phosphoethanolamine (n-C16:1) + ATP(4-) + palmitoleate => adenosine 5'-monophosphate(2-) + Phosphatidylethanolamine (dihexadec-9enoyl, n-C16:1) + diphosphate(3-)  (cytosol)
   Genes: DBMFNDLI_02583

272. 2-acyl-glycerophospho-glycerol acyltransferase (n-C16:1) (__Ecoli_panGEMs__2AGPGAT161)
   2-Acyl-sn-glycero-3-phosphoglycerol (n-C16:1) + ATP(4-) + palmitoleate => adenosine 5'-monophosphate(2-) + Phosphatidylglycerol (dihexadec-9-enoyl, n-C16:1) + diphosphate(3-)  (cytosol)
   Genes: DBMFNDLI_02583

273. Lysophospholipase L2 (acyltransferase, 2-acyl-glycerophosphoglycerol, n-C16:1) (__Ecoli_panGEMs__LPLIPAL2ATG161)
   2-Acyl-sn-glycero-3-phosphoglycerol (n-C16:1) + Phosphatidylglycerol (dihexadec-9-enoyl, n-C16:1) => Acyl phosphatidylglycerol (n-C16:1) + sn-glycero-3-phosphoglycerol(1-)  (cytosol)
   Genes: DBMFNDLI_01477

274. Cyclopropane fatty acid synthase (Phosphatidylglycerol, n-C16:0) (__Ecoli_panGEMs__CFAS160G)
   2 (S)-S-adenosyl-L-methionine + Phosphatidylglycerol (dihexadec-9-enoyl, n-C16:1) => 2 S-adenosyl-L-homocysteine zwitterion + Cyclopropane phosphatidylglycerol (dihexadec-9,10-cyclo-anoyl, n-C16:0 cyclo) + 2 hydron  (cytosol)
   Genes: DBMFNDLI_03254

275. Lysophospholipase L2 (acyltransferase, 2-acyl-glycerophosphoethanolamine, n-C16:1) (__Ecoli_panGEMs__LPLIPAL2ATE161)
   2-Acyl-sn-glycero-3-phosphoethanolamine (n-C16:1) + Phosphatidylglycerol (dihexadec-9-enoyl, n-C16:1) => Acyl phosphatidylglycerol (n-C16:1) + glycerophosphatidylethanolamine  (cytosol)
   Genes: DBMFNDLI_01477

276. Acylphosphatase (C14:1) (__Ecoli_panGEMs__APH141)
   H2O + Tetradecanoyl-phosphate (n-C14:1) => 2 hydron + phosphate + myristoleate  (cytosol)
   Genes: DBMFNDLI_04430

277. 2-acyl-glycerophospho-ethanolamine acyltransferase (n-C14:1) (__Ecoli_panGEMs__2AGPEAT141)
   2-Acyl-sn-glycero-3-phosphoethanolamine (n-C14:1) + ATP(4-) + myristoleate => adenosine 5'-monophosphate(2-) + Phosphatidylethanolamine (ditetradec-7-enoyl, n-C14:1) + diphosphate(3-)  (cytosol)
   Genes: DBMFNDLI_02583

278. 2-acyl-glycerophospho-glycerol acyltransferase (n-C14:1) (__Ecoli_panGEMs__2AGPGAT141)
   2-Acyl-sn-glycero-3-phosphoglycerol (n-C14:1) + ATP(4-) + myristoleate => adenosine 5'-monophosphate(2-) + Phosphatidylglycerol (ditetradec-7-enoyl, n-C14:1) + diphosphate(3-)  (cytosol)
   Genes: DBMFNDLI_02583

279. Lysophospholipase L2 (acyltransferase, 2-acyl-glycerophosphoglycerol, n-C14:1) (__Ecoli_panGEMs__LPLIPAL2ATG141)
   2-Acyl-sn-glycero-3-phosphoglycerol (n-C14:1) + Phosphatidylglycerol (ditetradec-7-enoyl, n-C14:1) => Acyl phosphatidylglycerol (n-C14:1) + sn-glycero-3-phosphoglycerol(1-)  (cytosol)
   Genes: DBMFNDLI_01477

280. Lysophospholipase L2 (acyltransferase, 2-acyl-glycerophosphoethanolamine, n-C14:1) (__Ecoli_panGEMs__LPLIPAL2ATE141)
   2-Acyl-sn-glycero-3-phosphoethanolamine (n-C14:1) + Phosphatidylglycerol (ditetradec-7-enoyl, n-C14:1) => Acyl phosphatidylglycerol (n-C14:1) + glycerophosphatidylethanolamine  (cytosol)
   Genes: DBMFNDLI_01477

281. acetyl-CoA:L-phenylalanine N-acetyltransferase (__Ecoli_panGEMs__R00693)
   acetyl-CoA(4-) + L-phenylalanine zwitterion => Ecoli_panGEMs__C03519 + coenzyme A(4-)  (cytosol)
   Genes: DBMFNDLI_01887

282. Rhamanosyl-N-acetylglucosamyl-undecaprenyl diphosphate O-acetyltransferase (LPS O16 antigen biosynthesis) (__Ecoli_panGEMs__O16AT)
   acetyl-CoA(4-) + Rhamanosyl-N-acetylglucosamyl-undecaprenyl diphosphate => O-acetyl-rhamanosyl-N-acetylglucosamyl-undecaprenyl diphosphate + coenzyme A(4-)  (cytosol)
   Genes: GAP

283. Glucosyltransferase I (LPS O16 antigen biosynthesis) (__Ecoli_panGEMs__O16GLCT1)
   O-acetyl-rhamanosyl-N-acetylglucosamyl-undecaprenyl diphosphate + UDP-alpha-D-glucose(2-) => Glucosyl-O-acetyl-rhamanosyl-N-acetylglucosamyl-undecaprenyl diphosphate + hydron + UDP(3-)  (cytosol)
   Genes: GAP

284. Galactofuranosyltransferase (LPS O16 antigen biosynthesis) (__Ecoli_panGEMs__O16GALFT)
   Glucosyl-O-acetyl-rhamanosyl-N-acetylglucosamyl-undecaprenyl diphosphate + UDP-alpha-D-galactofuranose(2-) => Galactofuranosyl-glucosyl-O-acetyl-rhamanosyl-N-acetylglucosamyl-undecaprenyl diphosphate + hydron + UDP(3-)  (cytosol)
   Genes: GAP

285. Glucosyltransferase II (LPS O16 antigen biosynthesis) (__Ecoli_panGEMs__O16GLCT2)
   Galactofuranosyl-glucosyl-O-acetyl-rhamanosyl-N-acetylglucosamyl-undecaprenyl diphosphate + UDP-alpha-D-glucose(2-) => hydron + O16 antigen undecaprenyl diphosphate + UDP(3-)  (cytosol)

286. Poly-?-1,6-N-acetyl-D-glucosamine synthase (__Ecoli_panGEMs__PUACGAMS)
   Poly-?-1,6-N-acetyl-D-glucosamine + UDP(3-) <=> UDP-N-acetyl-alpha-D-glucosamine(2-)  (cytosol)
   Genes: DBMFNDLI_04560 and DBMFNDLI_04561

287. Acylphosphatase (C14:0) (__Ecoli_panGEMs__APH140)
   H2O + Tetradecanoyl-phosphate (n-C14:0) => 2 hydron + phosphate + tetradecanoate  (cytosol)
   Genes: DBMFNDLI_04430

288. 2-acyl-glycerophospho-ethanolamine acyltransferase (n-C14:0) (__Ecoli_panGEMs__2AGPEAT140)
   PE(0:0/14:0) + ATP(4-) + tetradecanoate => adenosine 5'-monophosphate(2-) + Phosphatidylethanolamine (ditetradecanoyl, n-C14:0) + diphosphate(3-)  (cytosol)
   Genes: DBMFNDLI_02583

289. 2-acyl-glycerophospho-glycerol acyltransferase (n-C14:0) (__Ecoli_panGEMs__2AGPGAT140)
   2-Acyl-sn-glycero-3-phosphoglycerol (n-C14:0) + ATP(4-) + tetradecanoate => adenosine 5'-monophosphate(2-) + Phosphatidylglycerol (ditetradecanoyl, n-C14:0) + diphosphate(3-)  (cytosol)
   Genes: DBMFNDLI_02583

290. Lysophospholipase L2 (acyltransferase, 2-acyl-glycerophosphoglycerol, n-C14:0) (__Ecoli_panGEMs__LPLIPAL2ATG140)
   2-Acyl-sn-glycero-3-phosphoglycerol (n-C14:0) + Phosphatidylglycerol (ditetradecanoyl, n-C14:0) => Acyl phosphatidylglycerol (n-C14:0) + sn-glycero-3-phosphoglycerol(1-)  (cytosol)
   Genes: DBMFNDLI_01477

291. Lysophospholipase L2 (acyltransferase, 2-acyl-glycerophosphoethanolamine, n-C14:0) (__Ecoli_panGEMs__LPLIPAL2ATE140)
   PE(0:0/14:0) + Phosphatidylglycerol (ditetradecanoyl, n-C14:0) => Acyl phosphatidylglycerol (n-C14:0) + glycerophosphatidylethanolamine  (cytosol)
   Genes: DBMFNDLI_01477

292. SUF Cysteine desulfuration (__Ecoli_panGEMs__SCYSDS)
   L-cysteine zwitterion + SufSE sulfur acceptor complex => L-alanine + SufSE with bound sulfur  (cytosol)
   Genes: DBMFNDLI_03235 and DBMFNDLI_03236

293. Ferrichrome reductase (__Ecoli_panGEMs__FECRMR1)
   FADH2(2-) + 2 Ferrichrome => FAD + 2 iron(2+) + 2 Ferrichrome minus Fe(III) + 2 hydron  (cytosol)

294. Aerobactin reductase (__Ecoli_panGEMs__ARBTNR1)
   2 Aerobactin + FADH2(2-) => 2 aerobactinate(3-) + FAD + 2 iron(2+) + 2 hydron  (cytosol)

295. Ferroxamine reductase (__Ecoli_panGEMs__FEOXAMR1)
   FADH2(2-) + 2 Generic ferrioxamine-Fe-III => FAD + 2 iron(2+) + 2 Ferroxamine minus Fe(3) + 2 hydron  (cytosol)
   Genes: DBMFNDLI_00850

296. Fe(III)hydroxamate reductase (__Ecoli_panGEMs__FE3HOXR1)
   FADH2(2-) + 2 Fe(III)hydroxamate => FAD + 2 iron(2+) + 2 Fe(III)hydoxamate, unloaded + 2 hydron  (cytosol)

297. Coprogen(Fe(III)) reductase (__Ecoli_panGEMs__CPGNR1)
   2 Coprogen + FADH2(2-) => 2 Coprogen unloaded (no Fe(III)) + FAD + 2 iron(2+) + 2 hydron  (cytosol)

298. Acyl-CoA dehydrogenase (hexadecanoyl-CoA) (__Ecoli_panGEMs__ACOAD7f)
   FAD + palmitoyl-CoA(4-) <=> FADH2(2-) + (E)-hexadec-2-enoyl-CoA(4-)  (cytosol)
   Genes: DBMFNDLI_00574

299. Acyl-CoA dehydrogenase (octadecanoyl-CoA) (__Ecoli_panGEMs__ACOAD8f)
   FAD + stearoyl-CoA(4-) <=> FADH2(2-) + trans-2-octadecenoyl-CoA(4-)  (cytosol)
   Genes: DBMFNDLI_00574

300. Acyl-CoA dehydrogenase (dodecanoyl-CoA) (__Ecoli_panGEMs__ACOAD5f)
   lauroyl-CoA(4-) + FAD <=> trans-dodec-2-enoyl-CoA(4-) + FADH2(2-)  (cytosol)
   Genes: DBMFNDLI_00574

301. Acyl-CoA dehydrogenase (octanoyl-CoA) (__Ecoli_panGEMs__ACOAD3f)
   FAD + octanoyl-CoA(4-) <=> FADH2(2-) + trans-oct-2-enoyl-CoA(4-)  (cytosol)
   Genes: DBMFNDLI_00574

302. Acyl-CoA dehydrogenase (hexanoyl-CoA) (__Ecoli_panGEMs__ACOAD2f)
   FAD + hexanoyl-CoA(4-) <=> FADH2(2-) + trans-hex-2-enoyl-CoA(4-)  (cytosol)
   Genes: DBMFNDLI_00574

303. Acyl-CoA dehydrogenase (decanoyl-CoA) (__Ecoli_panGEMs__ACOAD4f)
   decanoyl-CoA(4-) + FAD <=> trans-dec-2-enoyl-CoA(4-) + FADH2(2-)  (cytosol)
   Genes: DBMFNDLI_00574

304. Acyl-CoA dehydrogenase (tetradecanoyl-CoA) (__Ecoli_panGEMs__ACOAD6f)
   FAD + myristoyl-CoA(4-) <=> FADH2(2-) + trans-tetradec-2-enoyl-CoA(4-)  (cytosol)
   Genes: DBMFNDLI_00574

305. Acyl-CoA dehydrogenase (butanoyl-CoA) (__Ecoli_panGEMs__ACOAD1fr)
   crotonoyl-CoA(4-) + FADH2(2-) => butyryl-CoA(4-) + FAD  (cytosol)
   Genes: DBMFNDLI_03220

306. Acyl-CoA dehydrogenase (butanoyl-CoA) (__Ecoli_panGEMs__ACOAD1fr:2)
   butyryl-CoA(4-) + FAD => crotonoyl-CoA(4-) + FADH2(2-)  (cytosol)
   Genes: DBMFNDLI_00574

307. Acylphosphatase (C18:0) (__Ecoli_panGEMs__APH180)
   H2O + Octadecanoyl-phosphate (n-C18:0) => 2 hydron + octadecanoate + phosphate  (cytosol)
   Genes: DBMFNDLI_04430

308. 2-acyl-glycerophospho-glycerol acyltransferase (n-C18:0) (__Ecoli_panGEMs__2AGPGAT180)
   2-Acyl-sn-glycero-3-phosphoglycerol (n-C18:0) + ATP(4-) + octadecanoate => adenosine 5'-monophosphate(2-) + Phosphatidylglycerol (dioctadecanoyl, n-C18:0) + diphosphate(3-)  (cytosol)
   Genes: DBMFNDLI_02583

309. Phosphatidylglycerol synthase (n-C14:1) (__Ecoli_panGEMs__PGSA141)
   CDP-1,2-ditetradec-7-enoylglycerol + sn-glycerol 3-phosphate(2-) => cytidine 5'-monophosphate(2-) + hydron + Phosphatidylglycerophosphate (ditetradec-7-enoyl, n-C14:1)  (cytosol)
   Genes: DBMFNDLI_02913

310. Phosphatidylglycerol phosphate phosphatase (n-C14:1) (__Ecoli_panGEMs__PGPP141)
   H2O + Phosphatidylglycerophosphate (ditetradec-7-enoyl, n-C14:1) => Phosphatidylglycerol (ditetradec-7-enoyl, n-C14:1) + phosphate  (cytosol)
   Genes: DBMFNDLI_00424 or DBMFNDLI_04880

311. Phosphatidylserine syntase (n-C14:1) (__Ecoli_panGEMs__PSSA141)
   CDP-1,2-ditetradec-7-enoylglycerol + L-serine => cytidine 5'-monophosphate(2-) + hydron + Phosphatidylserine (ditetradec-7-enoyl, n-C14:1)  (cytosol)
   Genes: DBMFNDLI_03454

312. Phosphatidylserine syntase (n-C18:0) (__Ecoli_panGEMs__PSSA180)
   CDP-1,2-dioctadecanoylglycerol + L-serine => cytidine 5'-monophosphate(2-) + hydron + Phosphatidylserine (dioctadecanoyl, n-C18:0)  (cytosol)
   Genes: DBMFNDLI_03454

313. CDP-Diacylglycerol pyrophostatase (n-C18:0) (__Ecoli_panGEMs__CDAPPA180)
   CDP-1,2-dioctadecanoylglycerol + H2O => cytidine 5'-monophosphate(2-) + 2 hydron + 1,2-dioctadecanoyl-sn-glycerol 3-phosphate  (cytosol)
   Genes: DBMFNDLI_01379

314. Phosphatidate phosphatase (n-C18:0) (__Ecoli_panGEMs__PAPA180)
   H2O + 1,2-dioctadecanoyl-sn-glycerol 3-phosphate => 1,2-dioctadecanoyl-sn-glycerol + phosphate  (cytosol)
   Genes: DBMFNDLI_04880

315. Diacylglycerol kinase (n-C18:0) (__Ecoli_panGEMs__DAGK180)
   1,2-dioctadecanoyl-sn-glycerol + ATP(4-) => ADP(3-) + hydron + 1,2-dioctadecanoyl-sn-glycerol 3-phosphate  (cytosol)
   Genes: DBMFNDLI_01243

316. CDP-Diacylglycerol pyrophostatase (n-C14:0) (__Ecoli_panGEMs__CDAPPA140)
   CDP-1,2-ditetradecanoylglycerol + H2O => cytidine 5'-monophosphate(2-) + 2 hydron + 1,2-dimyrsitoylphosphatidate(2-)  (cytosol)
   Genes: DBMFNDLI_01379

317. Phosphatidylglycerol synthase (n-C14:0) (__Ecoli_panGEMs__PGSA140)
   CDP-1,2-ditetradecanoylglycerol + sn-glycerol 3-phosphate(2-) => cytidine 5'-monophosphate(2-) + hydron + Phosphatidylglycerophosphate (ditetradecanoyl, n-C14:0)  (cytosol)
   Genes: DBMFNDLI_02913

318. Phosphatidylglycerol phosphate phosphatase (n-C14:0) (__Ecoli_panGEMs__PGPP140)
   H2O + Phosphatidylglycerophosphate (ditetradecanoyl, n-C14:0) => Phosphatidylglycerol (ditetradecanoyl, n-C14:0) + phosphate  (cytosol)
   Genes: DBMFNDLI_00424 or DBMFNDLI_04880

319. Lipid A disaccaride synthase (__Ecoli_panGEMs__LPADSS)
   lipid X(2-) + UDP-2,3-bis(3-hydroxytetradecanoyl)glucosamine => hydron + 2,3,2',3'-tetrakis(3-hydroxytetradecanoyl)-alpha-D-glucosaminyl-1,6-beta-D-glucosamine 1-phosphate(2-) + UDP(3-)  (cytosol)
   Genes: DBMFNDLI_00637

320. 3-hydroxyacyl-[acyl-carrier-protein] dehydratase (n-C14:0) (__Ecoli_panGEMs__3HAD140)
   (R)-3-Hydroxytetradecanoyl-[acyl-carrier protein] => H2O + Trans-Tetradec-2-enoyl-[acyl-carrier protein]  (cytosol)
   Genes: DBMFNDLI_04416 or DBMFNDLI_00639

321. Phosphatidylglycerol synthase (n-C18:1) (__Ecoli_panGEMs__PGSA181)
   CDP-1,2-dioctadec-11-enoylglycerol + sn-glycerol 3-phosphate(2-) => cytidine 5'-monophosphate(2-) + hydron + Phosphatidylglycerophosphate (dioctadec-11-enoyl, n-C18:1)  (cytosol)
   Genes: DBMFNDLI_02913

322. Phosphatidylglycerol phosphate phosphatase (n-C18:1) (__Ecoli_panGEMs__PGPP181)
   H2O + Phosphatidylglycerophosphate (dioctadec-11-enoyl, n-C18:1) => Phosphatidylglycerol (dioctadec-11-enoyl, n-C18:1) + phosphate  (cytosol)
   Genes: DBMFNDLI_04880 or DBMFNDLI_00424

323. Lysophospholipase L2 (acyltransferase, 2-acyl-glycerophosphoglycerol, n-C18:1) (__Ecoli_panGEMs__LPLIPAL2ATG181)
   2-Acyl-sn-glycero-3-phosphoglycerol (n-C18:1) + Phosphatidylglycerol (dioctadec-11-enoyl, n-C18:1) => Acyl phosphatidylglycerol (n-C18:1) + sn-glycero-3-phosphoglycerol(1-)  (cytosol)
   Genes: DBMFNDLI_01477

324. Lysophospholipase L2 (acyltransferase, 2-acyl-glycerophosphoethanolamine, n-C18:1) (__Ecoli_panGEMs__LPLIPAL2ATE181)
   2-Acyl-sn-glycero-3-phosphoethanolamine (n-C18:1) + Phosphatidylglycerol (dioctadec-11-enoyl, n-C18:1) => Acyl phosphatidylglycerol (n-C18:1) + glycerophosphatidylethanolamine  (cytosol)
   Genes: DBMFNDLI_01477

325. Cyclopropane fatty acid synthase (Phosphatidylglycerol, n-C18:0) (__Ecoli_panGEMs__CFAS180G)
   2 (S)-S-adenosyl-L-methionine + Phosphatidylglycerol (dioctadec-11-enoyl, n-C18:1) => 2 S-adenosyl-L-homocysteine zwitterion + Cyclopropane phosphatidylglycerol (dioctadec-11,12-cyclo-anoyl, n-C18:0 cyclo) + 2 hydron  (cytosol)
   Genes: DBMFNDLI_03254

326. Phosphatidylserine syntase (n-C18:1) (__Ecoli_panGEMs__PSSA181)
   CDP-1,2-dioctadec-11-enoylglycerol + L-serine => cytidine 5'-monophosphate(2-) + hydron + Phosphatidylserine (dioctadec-11-enoyl, n-C18:1)  (cytosol)
   Genes: DBMFNDLI_03454

327. Ribonucleoside-diphosphate reductase (GDP) (glutaredoxin) (__Ecoli_panGEMs__RNDR2b)
   GDP(3-) + Glutaredoxin (reduced) => dGDP(3-) + Glutaredoxin (oxidized) + H2O  (cytosol)
   Genes: (DBMFNDLI_04309 and DBMFNDLI_02780 and DBMFNDLI_02779) or (DBMFNDLI_02780 and DBMFNDLI_02779 and DBMFNDLI_04600) or (DBMFNDLI_02780 and DBMFNDLI_02779 and DBMFNDLI_03262) or (DBMFNDLI_02780 and DBMFNDLI_02779 and DBMFNDLI_01693)

328. Phosphatidylserine syntase (n-C16:1) (__Ecoli_panGEMs__PSSA161)
   CDP-1,2-dihexadec-9-enoylglycerol + L-serine => cytidine 5'-monophosphate(2-) + hydron + Phosphatidylserine (dihexadec-9-enoyl, n-C16:1)  (cytosol)
   Genes: DBMFNDLI_03454

329. Phosphatidylglycerol synthase (n-C16:1) (__Ecoli_panGEMs__PGSA161)
   CDP-1,2-dihexadec-9-enoylglycerol + sn-glycerol 3-phosphate(2-) => cytidine 5'-monophosphate(2-) + hydron + Phosphatidylglycerophosphate (dihexadec-9-enoyl, n-C16:1)  (cytosol)
   Genes: DBMFNDLI_02913

330. Phosphatidylglycerol phosphate phosphatase (n-C16:1) (__Ecoli_panGEMs__PGPP161)
   H2O + Phosphatidylglycerophosphate (dihexadec-9-enoyl, n-C16:1) => Phosphatidylglycerol (dihexadec-9-enoyl, n-C16:1) + phosphate  (cytosol)
   Genes: DBMFNDLI_00424 or DBMFNDLI_04880

331. FMNH2-dependent monooxygenase (butanesulfonate) (__Ecoli_panGEMs__FDMO4)
   butane-1-sulfonate + FMNH2(2-) + dioxygen => butanal + FMN + H2O + hydron + sulfite  (cytosol)
   Genes: DBMFNDLI_04397

332. Fe(III)hydroxamate reductase (__Ecoli_panGEMs__FE3HOXR2)
   2 Fe(III)hydroxamate + FMNH2(2-) => 2 iron(2+) + 2 Fe(III)hydoxamate, unloaded + FMN + 2 hydron  (cytosol)

333. FMNH2-dependent monooxygenase (sulfoacetate) (__Ecoli_panGEMs__FDMO6)
   FMNH2(2-) + dioxygen + sulfonatoacetate => FMN + glyoxylate + H2O + hydron + sulfite  (cytosol)
   Genes: DBMFNDLI_04397

334. Ferrichrome reductase (__Ecoli_panGEMs__FECRMR2)
   2 Ferrichrome + FMNH2(2-) => 2 iron(2+) + 2 Ferrichrome minus Fe(III) + FMN + 2 hydron  (cytosol)

335. Aerobactin reductase (__Ecoli_panGEMs__ARBTNR2)
   2 Aerobactin + FMNH2(2-) => 2 aerobactinate(3-) + 2 iron(2+) + FMN + 2 hydron  (cytosol)

336. Ferroxamine reductase (__Ecoli_panGEMs__FEOXAMR2)
   2 Generic ferrioxamine-Fe-III + FMNH2(2-) => 2 iron(2+) + 2 Ferroxamine minus Fe(3) + FMN + 2 hydron  (cytosol)
   Genes: DBMFNDLI_00850

337. Fe-enterobactin reduction (Fe(III)-unloading) (__Ecoli_panGEMs__FEENTERR2)
   2 Fe-enterobactin + FMNH2(2-) => 2 enterobactin + 2 iron(2+) + FMN + 2 hydron  (cytosol)

338. FMNH2-dependent monooxygenase (methanesulfonate) (__Ecoli_panGEMs__FDMO2)
   FMNH2(2-) + methanesulfonate + dioxygen => formaldehyde + FMN + H2O + hydron + sulfite  (cytosol)
   Genes: DBMFNDLI_04397

339. Coprogen(Fe(III)) reductase (__Ecoli_panGEMs__CPGNR2)
   2 Coprogen + FMNH2(2-) => 2 Coprogen unloaded (no Fe(III)) + 2 iron(2+) + FMN + 2 hydron  (cytosol)

340. Dihydroneopterin aldolase reversible (__Ecoli_panGEMs__DHNPA2r)
   Dihydroneopterin <=> 2-amino-6-(hydroxymethyl)-7,8-dihydropteridin-4-ol + (Z)-1,2-ethenediol  (cytosol)
   Genes: DBMFNDLI_02286

341. CDP-Diacylglycerol pyrophostatase (n-C12:0) (__Ecoli_panGEMs__CDAPPA120)
   CDP-1,2-didodecanoylglycerol + H2O => cytidine 5'-monophosphate(2-) + 2 hydron + 1,2-didodecanoyl-sn-glycerol 3-phosphate  (cytosol)
   Genes: DBMFNDLI_01379

342. Phosphatidylserine syntase (n-C12:0) (__Ecoli_panGEMs__PSSA120)
   CDP-1,2-didodecanoylglycerol + L-serine => cytidine 5'-monophosphate(2-) + hydron + Phosphatidylserine (didodecanoyl, n-C12:0)  (cytosol)
   Genes: DBMFNDLI_03454

343. Acyl-phosphate:glycerol-3-phosphate acyltransferase (C18:1) (__Ecoli_panGEMs__APG3PAT181)
   sn-glycerol 3-phosphate(2-) + Octadecanoyl-phosphate (n-C18:1) => 1-octadec-11-enoyl-sn-glycerol 3-phosphate + hydron + phosphate  (cytosol)
   Genes: DBMFNDLI_02285

344. Acylphosphatase (C18:1) (__Ecoli_panGEMs__APH181)
   H2O + Octadecanoyl-phosphate (n-C18:1) => 2 hydron + oleate + phosphate  (cytosol)
   Genes: DBMFNDLI_04430

345. 2-acyl-glycerophospho-glycerol acyltransferase (n-C18:1) (__Ecoli_panGEMs__2AGPGAT181)
   2-Acyl-sn-glycero-3-phosphoglycerol (n-C18:1) + ATP(4-) + oleate => adenosine 5'-monophosphate(2-) + Phosphatidylglycerol (dioctadec-11-enoyl, n-C18:1) + diphosphate(3-)  (cytosol)
   Genes: DBMFNDLI_02583

346. 2-acyl-glycerophospho-ethanolamine acyltransferase (n-C18:1) (__Ecoli_panGEMs__2AGPEAT181)
   2-Acyl-sn-glycero-3-phosphoethanolamine (n-C18:1) + ATP(4-) + oleate => adenosine 5'-monophosphate(2-) + Phosphatidylethanolamine (dioctadec-11-enoyl, n-C18:1) + diphosphate(3-)  (cytosol)
   Genes: DBMFNDLI_02583

347. L-methionine-S-oxide reductase (__Ecoli_panGEMs__METSOXR1)
   L-methionine (S)-S-oxide + Reduced thioredoxin => H2O + L-methionine + Oxidized thioredoxin  (cytosol)
   Genes: (DBMFNDLI_03457 and DBMFNDLI_00984) or (DBMFNDLI_01525 and DBMFNDLI_00984) or (DBMFNDLI_01757 and DBMFNDLI_03457) or (DBMFNDLI_01757 and DBMFNDLI_01525)

348. L-methionine-R-sulfoxide reductase (__Ecoli_panGEMs__METSOXR2)
   L-methionine (R)-S-oxide + Reduced thioredoxin => H2O + L-methionine + Oxidized thioredoxin  (cytosol)
   Genes: (DBMFNDLI_03457 and DBMFNDLI_03098) or (DBMFNDLI_01525 and DBMFNDLI_03098) or (DBMFNDLI_03043 and DBMFNDLI_01525) or (DBMFNDLI_03043 and DBMFNDLI_03457)

349. Ribonucleoside-diphosphate reductase (GDP) (__Ecoli_panGEMs__RNDR2)
   GDP(3-) + Reduced thioredoxin => dGDP(3-) + H2O + Oxidized thioredoxin  (cytosol)
   Genes: (DBMFNDLI_01525 and DBMFNDLI_03866 and DBMFNDLI_03865) or (DBMFNDLI_03457 and DBMFNDLI_03866 and DBMFNDLI_03865)